Alternate Carbon Metabolism in Octadecabacter temperatus
Subsystem of KBase model GCF_001187845.1, a genome-scale metabolic model of Octadecabacter temperatus. It holds 4 reactions and 4 genes.
The model file names no subsystems; reactions are grouped by the subsystem or pathway that their identifiers have in BiGG, VMH, KEGG or MetaCyc, so a group may be only a fragment of its pathway.

1. Lactose galactohydrolase, EC 3.2.1.108, 3.2.1.23
   H2O + LACT ⇌ D-Glucose + Galactose  (cytosol)
   Genes: OSB_RS13815

2. Glycolate oxidase
   Glycolate + Ubiquinone-8 ⇌ Glyoxalate + Ubiquinol-8  (cytosol)
   Genes: OSB_RS13480 and OSB_RS13475 and OSB_RS13490

3. Glycolate oxidase
   Glycolate + Menaquinone 8 → Glyoxalate + Menaquinol 8  (cytosol)
   Genes: OSB_RS13480 and OSB_RS13475 and OSB_RS13490

4. Glycolate oxidase
   Glycolate + 2-Demethylmenaquinone 8 → Glyoxalate + 2-Demethylmenaquinol 8  (cytosol)
   Genes: OSB_RS13480 and OSB_RS13475 and OSB_RS13490

Genes: OSB_RS13815, OSB_RS13480, OSB_RS13475, OSB_RS13490